AGORA 1.03 Gemella sanguinis M325: Glutamate metabolism
Organism: Gemella sanguinis M325
5 reactions and 5 genes.

reaction | equation | compartment | EC | gene rule | PMID
glutamate racemase | D-Glutamate <-> L-glutamate(1-) | cytosol | 5.1.1.3 | 562983.3.peg.1623 | -
Glutamine Synthetase | ATP + L-glutamate(1-) + Ammonium -> ADP + L-glutamine + proton + hydrogenphosphate | cytosol | 6.3.1.2 | 562983.3.peg.42 | -
L-Glutamate:NADP+ oxidoreductase (transaminating) | 2 L-glutamate(1-) + Nicotinamide adenine dinucleotide phosphate <-> 2-Oxoglutarate + L-glutamine + proton + Nicotinamide adenine dinucleotide phosphate - reduced | cytosol | - | g.2335.peg.346 | -
glutamate synthase (NADPH) | 2-Oxoglutarate + L-glutamine + proton + Nicotinamide adenine dinucleotide phosphate - reduced -> 2 L-glutamate(1-) + Nicotinamide adenine dinucleotide phosphate | cytosol | 1.4.1.13 | 562983.3.peg.289 | -
glutamate dehydrogenase (NAD) | L-glutamate(1-) + Water + Nicotinamide adenine dinucleotide -> 2-Oxoglutarate + proton + Nicotinamide adenine dinucleotide - reduced + Ammonium | cytosol | 1.4.1.2, 1.4.1.3, 1.4.1.4 | 562983.3.peg.290 | -